# Metabolic pathways - Halobacteroides halobius (part 4 of 5)
KEGG pathway hhl01100
Organism: Halobacteroides halobius (Prokaryotes > Bacteria > Clostridia > Halobacteroides)
Genes are placed on KEGG's reference pathway by orthology. The organism may not use every step.
Only part of this genome's gene assignments is listed here.

[Further reactions]
  L-Ribulose 5-phosphate <=> D-Xylulose 5-phosphate (R05850, EC 5.1.3.4). Catalysed by L-ribulose-5-phosphate 4-epimerase: Halha_1742.
  D-Altronate <=> 2-Dehydro-3-deoxy-D-gluconate. D-Altronate <=> 2-Dehydro-3-deoxy-D-gluconate + H2O (R01540, EC 4.2.1.7). Catalysed by altronate dehydratase small subunit: Halha_1185; altronate dehydratase large subunit: Halha_1186.
  L-Serine <=> Pyruvate. L-Serine <=> Pyruvate + Ammonia (R00220, EC 4.3.1.19). Catalysed by threonine dehydratase: Halha_2488.
  L-Glutamate + L-Cysteine <=> gamma-L-Glutamyl-L-cysteine. ATP + L-Glutamate + L-Cysteine <=> ADP + Orthophosphate + gamma-L-Glutamyl-L-cysteine (R00894, EC 6.3.2.2). Catalysed by glutamate---cysteine ligase: Halha_1392.
  Decaprenol phosphate + UDP-N-acetyl-D-glucosamine <=> GlcNAc-pyrophosphoryldecaprenol. UDP-N-acetyl-D-glucosamine + Decaprenol phosphate <=> UMP + GlcNAc-pyrophosphoryldecaprenol (R12075, EC 2.7.8.35). Catalysed by UDP-GlcNAc:undecaprenyl-phosphate/decaprenyl-phosphate GlcNAc-1-phosphate transferase: Halha_0572, Halha_2468.
  D-arabino-Hex-3-ulose 6-phosphate <=> D-Fructose 6-phosphate (R05339, EC 5.3.1.27). Catalysed by 6-phospho-3-hexuloisomerase: Halha_2326.
  Adenylyl sulfate <=> Sulfite. AMP + Sulfite + FAD <=> Adenylyl sulfate + FADH2 (R08553, EC 1.8.99.2). Catalysed by adenylylsulfate reductase, subunit A: Halha_2338; adenylylsulfate reductase, subunit B: Halha_2337.
  1-Acyl-sn-glycerol 3-phosphate <=> Phosphatidate. Phosphatidate + CoA <=> 1-Acyl-sn-glycerol 3-phosphate + Acyl-CoA (R02241, EC 2.3.1.51). Catalysed by 1-acyl-sn-glycerol-3-phosphate acyltransferase: Halha_1401.
  (S)-1-Pyrroline-5-carboxylate <=> L-Proline. L-Proline + NAD+ <=> (S)-1-Pyrroline-5-carboxylate + NADH + H+ (R01248, EC 1.5.1.2). Catalysed by pyrroline-5-carboxylate reductase: Halha_0851.
  D-glycero-alpha-D-manno-Heptose 1,7-bisphosphate <=> D-glycero-alpha-D-manno-Heptose 1-phosphate. D-glycero-alpha-D-manno-Heptose 1,7-bisphosphate + H2O <=> D-glycero-alpha-D-manno-Heptose 1-phosphate + Orthophosphate (R09771, EC 3.1.3.83). Catalysed by D-glycero-D-manno-heptose 1,7-bisphosphate phosphatase: Halha_1640, Halha_2292.
  3-Phospho-D-glycerate <=> 3-Phosphonooxypyruvate. 3-Phospho-D-glycerate + NAD+ <=> 3-Phosphonooxypyruvate + NADH + H+ (R01513, EC 1.1.1.95). Catalysed by D-3-phosphoglycerate dehydrogenase / 2-oxoglutarate reductase: Halha_0026, Halha_2528.
  alpha-D-Glucose 6-phosphate <=> D-Glucose 1-phosphate. D-Glucose 1-phosphate <=> alpha-D-Glucose 6-phosphate (R00959, EC 5.4.2.2). Catalysed by phosphoglucomutase: Halha_0109.
  Phosphatidate <=> CDP-diacylglycerol. CTP + Phosphatidate <=> Diphosphate + CDP-diacylglycerol (R01799, EC 2.7.7.41). Catalysed by phosphatidate cytidylyltransferase: Halha_0690.
  L-Ornithine <=> D-Ornithine (R00672, EC 5.1.1.12). Catalysed by ornithine racemase: Halha_0224.
  L-Arogenate <=> L-Phenylalanine. L-Arogenate <=> L-Phenylalanine + H2O + CO2 (R00691, EC 4.2.1.51). Catalysed by prephenate dehydratase: Halha_1863.
  UDP-N-acetyl-alpha-D-glucosamine <=> UDP-N-acetyl-D-mannosamine (R00420, EC 5.1.3.14). Catalysed by UDP-N-acetylglucosamine 2-epimerase (non-hydrolysing): Halha_2366.
  Hexadecanoic acid <=> Palmitoyl-CoA. ATP + Hexadecanoic acid + CoA <=> AMP + Palmitoyl-CoA + Diphosphate (R01280, EC 6.2.1.3). Catalysed by long-chain-fatty-acid---CoA ligase: Halha_0239.
  D-Ribose 5-phosphate <=> 5-Phospho-alpha-D-ribose 1-diphosphate. ATP + D-Ribose 5-phosphate <=> AMP + 5-Phospho-alpha-D-ribose 1-diphosphate (R01049, EC 2.7.6.1). Catalysed by ribose-phosphate pyrophosphokinase: Halha_0099.
  D-Ribose 5-phosphate + D-Glyceraldehyde 3-phosphate + L-Glutamine <=> Pyridoxal phosphate. D-Ribose 5-phosphate + D-Glyceraldehyde 3-phosphate + L-Glutamine <=> Pyridoxal phosphate + L-Glutamate + 3 H2O + Orthophosphate (R10089, EC 4.3.3.6). Catalysed by pyridoxal 5'-phosphate synthase pdxS subunit: Halha_1642; pyridoxal 5'-phosphate synthase pdxT subunit: Halha_1643.
  Malonyl-[acyl-carrier protein] + Hexadecanoyl-[acp] <=> 3-Oxostearoyl-[acp]. Hexadecanoyl-[acp] + Malonyl-[acyl-carrier protein] <=> 3-Oxostearoyl-[acp] + Acyl-carrier protein + CO2 (R07762, EC 2.3.1.179). Catalysed by 3-oxoacyl-[acyl-carrier-protein] synthase II: Halha_1415.
  3-Oxostearoyl-[acp] <=> (3R)-3-Hydroxyoctadecanoyl-[acyl-carrier protein]. 3-Oxostearoyl-[acp] + NADPH + H+ <=> (3R)-3-Hydroxyoctadecanoyl-[acyl-carrier protein] + NADP+ (R07763, EC 1.1.1.100). Catalysed by 3-oxoacyl-[acyl-carrier protein] reductase: Halha_1418, Halha_1553.
  (3R)-3-Hydroxyoctadecanoyl-[acyl-carrier protein] <=> (2E)-Octadecenoyl-[acp]. (3R)-3-Hydroxyoctadecanoyl-[acyl-carrier protein] <=> (2E)-Octadecenoyl-[acp] + H2O (R07764, EC 2.3.1.-, 4.2.1.-). Catalysed by 3-hydroxyacyl-[acyl-carrier-protein] dehydratase: Halha_2426.
  (2E)-Octadecenoyl-[acp] <=> Octadecanoyl-[acyl-carrier protein]. (2E)-Octadecenoyl-[acp] + NADH + H+ <=> Octadecanoyl-[acyl-carrier protein] + NAD+ (R07765, EC 1.3.1.9). Catalysed by enoyl-[acyl-carrier protein] reductase II: Halha_1420.
  CoA <=> Acyl-carrier protein. CoA + Apo-[acyl-carrier protein] <=> Adenosine 3',5'-bisphosphate + Acyl-carrier protein (R01625, EC 2.7.8.7). Catalysed by holo-[acyl-carrier protein] synthase: Halha_0285.
  Propanoyl-CoA <=> Propanoyl phosphate. Propanoyl-CoA + Orthophosphate <=> Propanoyl phosphate + CoA (R00921, EC 2.3.1.8). Catalysed by phosphate acetyltransferase: Halha_1427.
  L-Glutamate <=> L-Glutamine. L-Glutamine + H2O <=> L-Glutamate + Ammonia (R00256, EC 6.3.5.5). Catalysed by carbamoyl-phosphate synthase large subunit: Halha_0767, Halha_0917, Halha_2244; carbamoyl-phosphate synthase small subunit: Halha_0766, Halha_0916.
  L-Glutamate <=> D-Glutamate (R00260, EC 5.1.1.3). Catalysed by glutamate racemase: Halha_0495.
  2-Oxoglutarate <=> L-Glutamate. 2 L-Glutamate + NADP+ <=> L-Glutamine + 2-Oxoglutarate + NADPH + H+ (R00114, EC 1.4.1.13). Catalysed by glutamate synthase (NADPH) large chain: Halha_1493; glutamate synthase (NADPH) small chain: Halha_0550, Halha_1063, Halha_1492.
  (4R)-4-Hydroxy-2-oxoglutarate <=> L-erythro-4-Hydroxyglutamate. L-erythro-4-Hydroxyglutamate + 2-Oxoglutarate <=> (4R)-4-Hydroxy-2-oxoglutarate + L-Glutamate (R05052, EC 2.6.1.1). Catalysed by aspartate aminotransferase: Halha_0382.
  (4R)-4-Hydroxy-2-oxoglutarate <=> L-erythro-4-Hydroxyglutamate. D-Aspartate + (4R)-4-Hydroxy-2-oxoglutarate <=> Oxaloacetate + L-erythro-4-Hydroxyglutamate (R05053, EC 2.6.1.21). Catalysed by D-alanine transaminase: Halha_0362.
  Glycine <=> L-Threonine. L-Threonine <=> Glycine + Acetaldehyde (R00751, EC 4.1.2.48). Catalysed by threonine aldolase: Halha_0514.
  Ammonia <=> Hydroxylamine. Ammonia + NAD+ + H2O <=> Hydroxylamine + NADH + H+ (R00143, EC 1.7.99.1). Catalysed by hydroxylamine reductase: Halha_0411, Halha_0808.
  Ammonia <=> Carbamoyl phosphate. ATP + Ammonia + HCO3- <=> ADP + Carbamoyl phosphate + H2O (R00150, EC 2.7.2.2). Catalysed by carbamate kinase: Halha_1064.
  (S)-Lactate <=> (R)-Lactate (R01450, EC 5.1.2.1). Catalysed by lactate racemase: Halha_1682.
  Acetyl phosphate <=> Acetate. Acetyl phosphate + H2O <=> Acetate + Orthophosphate (R00317, EC 3.6.1.7). Catalysed by acylphosphatase: Halha_1127, Halha_1514.
  Pyruvate <=> Acetyl-CoA. Acetyl-CoA + Formate <=> CoA + Pyruvate (R00212, EC 2.3.1.54). Catalysed by formate C-acetyltransferase: Halha_2594.
  Pyruvate <=> (S)-Lactate. (S)-Lactate + NAD+ <=> Pyruvate + NADH + H+ (R00703, EC 1.1.1.27). Catalysed by L-lactate dehydrogenase: Halha_0300, Halha_0371.
  L-Cysteate <=> 3-Sulfopyruvate. L-Cysteate + 2-Oxoglutarate <=> 3-Sulfopyruvate + L-Glutamate (R02433, EC 2.6.1.1). Catalysed by aspartate aminotransferase: Halha_0382.
  Pyruvate <=> D-Alanine. D-Alanine + 2-Oxoglutarate <=> Pyruvate + D-Glutamate (R01148, EC 2.6.1.21). Catalysed by D-alanine transaminase: Halha_0362.
  D-Alanine <=> D-Alanyl-D-alanine. ATP + 2 D-Alanine <=> ADP + Orthophosphate + D-Alanyl-D-alanine (R01150, EC 6.3.2.4). Catalysed by D-alanine-D-alanine ligase: Halha_1765.
  Pyruvate <=> D-Alanine. D-Amino acid + Pyruvate <=> 2-Oxo acid + D-Alanine (R01344, EC 2.6.1.21). Catalysed by D-alanine transaminase: Halha_0362.
  Pyruvate <=> Mercaptopyruvate. Mercaptopyruvate + Thioredoxin <=> Hydrogen sulfide + Pyruvate + Thioredoxin disulfide (R03105, EC 2.8.1.2). Catalysed by thiosulfate/3-mercaptopyruvate sulfurtransferase: Halha_1165, Halha_2189.
  3-Sulfinylpyruvate <=> 3-Sulfino-L-alanine. 3-Sulfino-L-alanine + 2-Oxoglutarate <=> 3-Sulfinylpyruvate + L-Glutamate (R02619, EC 2.6.1.1). Catalysed by aspartate aminotransferase: Halha_0382.
  3-Sulfino-L-alanine <=> Sulfur dioxide. 3-Sulfino-L-alanine <=> L-Alanine + Sulfur dioxide (R00863, EC 4.1.1.12). Catalysed by aspartate 4-decarboxylase: Halha_1158.
  L-Cysteine + [Enzyme]-cysteine <=> [Enzyme]-S-sulfanylcysteine. [Enzyme]-cysteine + L-Cysteine <=> [Enzyme]-S-sulfanylcysteine + L-Alanine (R07460, EC 2.8.1.7). Catalysed by cysteine desulfurase: Halha_0466, Halha_1352, Halha_1817.
  Mercaptopyruvate <=> L-Cysteine. L-Cysteine + 2-Oxoglutarate <=> Mercaptopyruvate + Glutamate (R00896, EC 2.6.1.1). Catalysed by aspartate aminotransferase: Halha_0382.
  Phosphoenolpyruvate <=> Pyruvate. Nucleoside triphosphate + Pyruvate <=> NDP + Phosphoenolpyruvate (R02320, EC 2.7.1.40). Catalysed by pyruvate kinase: Halha_0399.
  Oxaloacetate <=> L-Aspartate. L-Aspartate + H2O + Oxygen <=> Oxaloacetate + Ammonia + Hydrogen peroxide (R00357, EC 1.4.3.16). Catalysed by L-aspartate oxidase: Halha_1151.
  Oxaloacetate <=> Pyruvate. Oxaloacetate + 2 Sodium cation <=> Pyruvate + CO2 + 2 Sodium cation (R12212, EC 7.2.4.2). Catalysed by oxaloacetate decarboxylase (Na+ extruding) subunit alpha: Halha_0541.
  L-Threonine <=> L-Threonine O-3-phosphate. L-Threonine + ATP <=> L-Threonine O-3-phosphate + ADP (R06531, EC 2.7.1.177). Catalysed by L-threonine kinase: Halha_1700.
  L-Threonine O-3-phosphate <=> D-1-Aminopropan-2-ol O-phosphate. L-Threonine O-3-phosphate <=> D-1-Aminopropan-2-ol O-phosphate + CO2 (R06530, EC 4.1.1.81). Catalysed by threonine-phosphate decarboxylase: Halha_1697.
  (S)-Methylmalonate semialdehyde <=> Propanoyl-CoA. (S)-Methylmalonate semialdehyde + CoA + NAD+ <=> Propanoyl-CoA + CO2 + NADH + H+ (R00935, EC 1.2.1.27). Catalysed by malonate-semialdehyde dehydrogenase (acetylating) / methylmalonate-semialdehyde dehydrogenase: Halha_2502.
  D-Phenylalanine <=> Phenylpyruvate. D-Phenylalanine + 2-Oxoglutarate <=> Phenylpyruvate + D-Glutamate (R01582, EC 2.6.1.21). Catalysed by D-alanine transaminase: Halha_0362.
  Mandelonitrile <=> Prunasin. Prunasin + H2O <=> Mandelonitrile + D-Glucose (R02558, EC 3.2.1.21). Catalysed by beta-glucosidase: Halha_0267; beta-glucosidase: Halha_0257.
  Prunasin <=> Amygdalin. Prunasin + D-Glucose <=> Amygdalin + H2O (R02985, EC 3.2.1.21). Catalysed by beta-glucosidase: Halha_0267; beta-glucosidase: Halha_0257.
  Quercetin <=> Isoquercitrin. Isoquercitrin + H2O <=> Quercetin + beta-D-Glucose (R13065, EC 3.2.1.21). Catalysed by beta-glucosidase: Halha_0267; beta-glucosidase: Halha_0257.
  Glycerone phosphate <=> Methylglyoxal. Glycerone phosphate <=> Methylglyoxal + Orthophosphate (R01016, EC 4.2.3.3). Catalysed by methylglyoxal synthase: Halha_1432.
  2-Deoxy-5-keto-D-gluconic acid 6-phosphate <=> 2-Deoxy-5-keto-D-gluconic acid. 2-Deoxy-5-keto-D-gluconic acid + ATP <=> 2-Deoxy-5-keto-D-gluconic acid 6-phosphate + ADP (R05661, EC 2.7.1.92). Catalysed by 5-dehydro-2-deoxygluconokinase: Halha_2509.
  GTP <=> Guanosine 3'-diphosphate 5'-triphosphate. ATP + GTP <=> AMP + Guanosine 3'-diphosphate 5'-triphosphate (R00429, EC 2.7.6.5). Catalysed by GTP diphosphokinase / guanosine-3',5'-bis(diphosphate) 3'-diphosphatase: Halha_1846.
  Guanosine 3'-diphosphate 5'-triphosphate <=> Guanosine 3',5'-bis(diphosphate). Guanosine 3'-diphosphate 5'-triphosphate + H2O <=> Guanosine 3',5'-bis(diphosphate) + Orthophosphate (R03409, EC 3.6.1.11, 3.6.1.40). Catalysed by exopolyphosphatase / guanosine-5'-triphosphate,3'-diphosphate pyrophosphatase: Halha_0126.
  Guanosine 3',5'-bis(diphosphate) <=> GDP. Guanosine 3',5'-bis(diphosphate) + H2O <=> GDP + Diphosphate (R00336, EC 3.1.7.2). Catalysed by GTP diphosphokinase / guanosine-3',5'-bis(diphosphate) 3'-diphosphatase: Halha_1846.
  GDP <=> GTP. GTP + Pyruvate <=> GDP + Phosphoenolpyruvate (R00430, EC 2.7.1.40). Catalysed by pyruvate kinase: Halha_0399.
  GTP <=> 3',5'-Cyclic GMP. GTP <=> 3',5'-Cyclic GMP + Diphosphate (R00434, EC 4.6.1.1). Catalysed by adenylate cyclase: Halha_1336.
  Guanine <=> GMP. GMP + Diphosphate <=> Guanine + 5-Phospho-alpha-D-ribose 1-diphosphate (R01229, EC 2.4.2.8). Catalysed by hypoxanthine phosphoribosyltransferase: Halha_0132.
  Xanthine <=> Xanthosine 5'-phosphate. Xanthosine 5'-phosphate + Diphosphate <=> Xanthine + 5-Phospho-alpha-D-ribose 1-diphosphate (R02142, EC 2.4.2.8). Catalysed by hypoxanthine phosphoribosyltransferase: Halha_0132.
  Xanthosine 5'-phosphate <=> Xanthosine. Xanthosine 5'-phosphate + H2O <=> Xanthosine + Orthophosphate (R02719, EC 3.1.3.5). Catalysed by 5'/3'-nucleotidase: Halha_0746; 2',3'-cyclic-nucleotide 2'-phosphodiesterase / 3'-nucleotidase / 5'-nucleotidase: Halha_1664; 5'-nucleotidase / UDP-sugar diphosphatase: Halha_1128.
  Xanthosine <=> Xanthine. Xanthosine + Orthophosphate <=> Xanthine + alpha-D-Ribose 1-phosphate (R02297, EC 2.4.2.1). Catalysed by purine-nucleoside phosphorylase: Halha_0582; purine-nucleoside phosphorylase: Halha_1215.
  dGTP <=> dGMP. dGTP + H2O <=> dGMP + Diphosphate (R01855, EC 3.6.1.-). Catalysed by XTP/dITP diphosphohydrolase: Halha_2032.
  dGTP <=> Deoxyguanosine. dGTP + H2O <=> Deoxyguanosine + Triphosphate (R01856, EC 3.1.5.1). Catalysed by dGTPase: Halha_0355.
  Deoxyguanosine <=> dGMP. dGMP + H2O <=> Deoxyguanosine + Orthophosphate (R01968, EC 3.1.3.5). Catalysed by 5'/3'-nucleotidase: Halha_0746; 2',3'-cyclic-nucleotide 2'-phosphodiesterase / 3'-nucleotidase / 5'-nucleotidase: Halha_1664; 5'-nucleotidase / UDP-sugar diphosphatase: Halha_1128.
  Deoxyguanosine <=> Guanine. Deoxyguanosine + Orthophosphate <=> Guanine + 2-Deoxy-D-ribose 1-phosphate (R01969, EC 2.4.2.1). Catalysed by purine-nucleoside phosphorylase: Halha_0582; purine-nucleoside phosphorylase: Halha_1215.
  Folinic acid <=> 5,10-Methenyltetrahydrofolate. ATP + Folinic acid + H+ <=> ADP + Orthophosphate + 5,10-Methenyltetrahydrofolate (R02301, EC 6.3.3.2). Catalysed by 5-formyltetrahydrofolate cyclo-ligase: Halha_1839.
  Tetrahydrofolate <=> 10-Formyltetrahydrofolate. L-Methionyl-tRNA + 10-Formyltetrahydrofolate <=> Tetrahydrofolate + N-Formylmethionyl-tRNA (R03940, EC 2.1.2.9). Catalysed by methionyl-tRNA formyltransferase: Halha_0882.
  Tetrahydrofolate <=> 5,10-Methenyltetrahydrofolate. 5'-Phosphoribosylglycinamide + 5,10-Methenyltetrahydrofolate + H2O <=> 5'-Phosphoribosyl-N-formylglycinamide + Tetrahydrofolate (R04326, EC 2.1.2.2). Catalysed by phosphoribosylglycinamide formyltransferase 1: Halha_2583.
  L-Methionine <=> Methanethiol. O-Acetyl-L-homoserine + Methanethiol <=> L-Methionine + Acetate (R00651, EC 2.5.1.49). Catalysed by O-acetylhomoserine (thiol)-lyase: Halha_1349, Halha_2340.
  Thiosulfate <=> Sulfite. Thiosulfate + Cyanide ion <=> Sulfite + Thiocyanate (R01931, EC 2.8.1.1). Catalysed by thiosulfate/3-mercaptopyruvate sulfurtransferase: Halha_1165, Halha_2189.
  Adenosine <=> Adenine. Adenosine + Orthophosphate <=> Adenine + alpha-D-Ribose 1-phosphate (R01561, EC 2.4.2.1). Catalysed by purine-nucleoside phosphorylase: Halha_0582; purine-nucleoside phosphorylase: Halha_1215; purine-nucleoside/S-methyl-5'-thioadenosine phosphorylase / adenosine deaminase: Halha_0819.
  AMP <=> Adenine. AMP + Diphosphate <=> Adenine + 5-Phospho-alpha-D-ribose 1-diphosphate (R00190, EC 2.4.2.7). Catalysed by adenine phosphoribosyltransferase: Halha_1847.
  ATP <=> 3',5'-Cyclic AMP. ATP <=> 3',5'-Cyclic AMP + Diphosphate (R00089, EC 4.6.1.1). Catalysed by adenylate cyclase: Halha_1336.
  dATP <=> dADP. dATP + Pyruvate <=> dADP + Phosphoenolpyruvate (R01138, EC 2.7.1.40). Catalysed by pyruvate kinase: Halha_0399.
  dADP <=> dAMP. ATP + dAMP <=> ADP + dADP (R01547, EC 2.7.4.3). Catalysed by adenylate kinase: Halha_0209.
  dAMP <=> Deoxyadenosine. dAMP + H2O <=> Deoxyadenosine + Orthophosphate (R02088, EC 3.1.3.5). Catalysed by 5'/3'-nucleotidase: Halha_0746; 2',3'-cyclic-nucleotide 2'-phosphodiesterase / 3'-nucleotidase / 5'-nucleotidase: Halha_1664; 5'-nucleotidase / UDP-sugar diphosphatase: Halha_1128.
  Deoxyadenosine <=> Adenine. Deoxyadenosine + Orthophosphate <=> Adenine + 2-Deoxy-D-ribose 1-phosphate (R02557, EC 2.4.2.1). Catalysed by purine-nucleoside phosphorylase: Halha_0582; purine-nucleoside phosphorylase: Halha_1215.
  L-Methionine <=> L-Methionine S-oxide. L-Methionine + Thioredoxin disulfide + H2O <=> L-Methionine S-oxide + Thioredoxin (R02025, EC 1.8.4.14). Catalysed by L-methionine (R)-S-oxide reductase: Halha_2295.
  Cob(I)yrinate a,c diamide <=> Adenosyl cobyrinate a,c diamide. Cob(I)yrinate a,c diamide + ATP <=> Adenosyl cobyrinate a,c diamide + Triphosphate (R05220, EC 2.5.1.17). Catalysed by cob(I)alamin adenosyltransferase: Halha_1702.
  1-(5'-Phosphoribosyl)-5-amino-4-imidazolecarboxamide <=> 5-Amino-4-imidazolecarboxyamide. 1-(5'-Phosphoribosyl)-5-amino-4-imidazolecarboxamide + Diphosphate <=> 5-Amino-4-imidazolecarboxyamide + 5-Phospho-alpha-D-ribose 1-diphosphate (R04378, EC 2.4.2.7). Catalysed by adenine phosphoribosyltransferase: Halha_1847.
  Hypoxanthine <=> Adenine. Adenine + H2O <=> Hypoxanthine + Ammonia (R01244, EC 3.5.4.2). Catalysed by adenine deaminase: Halha_1053.
  Hypoxanthine <=> Deoxyinosine. Deoxyinosine + Orthophosphate <=> Hypoxanthine + 2-Deoxy-D-ribose 1-phosphate (R02748, EC 2.4.2.1). Catalysed by purine-nucleoside phosphorylase: Halha_0582; purine-nucleoside phosphorylase: Halha_1215.
  IMP <=> Hypoxanthine. IMP + Diphosphate <=> Hypoxanthine + 5-Phospho-alpha-D-ribose 1-diphosphate (R01132, EC 2.4.2.8). Catalysed by hypoxanthine phosphoribosyltransferase: Halha_0132.
  Dimethylallyl diphosphate <=> tRNA containing 6-isopentenyladenosine. Dimethylallyl diphosphate + tRNA adenine <=> Diphosphate + tRNA containing 6-isopentenyladenosine (R01122, EC 2.5.1.75). Catalysed by tRNA dimethylallyltransferase: Halha_0967.
  2-Oxobutanoate <=> Propanoyl-CoA. 2 Oxidized ferredoxin + 2-Oxobutanoate + CoA <=> 2 Reduced ferredoxin + Propanoyl-CoA + CO2 + 2 H+ (R01199, EC 1.2.7.1). Catalysed by pyruvate ferredoxin oxidoreductase alpha subunit: Halha_0053; pyruvate ferredoxin oxidoreductase beta subunit: Halha_0054; pyruvate ferredoxin oxidoreductase delta subunit: Halha_0052; pyruvate ferredoxin oxidoreductase gamma subunit: Halha_0051.
  2-Oxobutanoate <=> Propanoyl-CoA. 2-Oxobutanoate + CoA <=> Propanoyl-CoA + Formate (R06987, EC 2.3.1.54). Catalysed by formate C-acetyltransferase: Halha_2594.
  D-Fructose <=> D-Fructose 6-phosphate. ATP + D-Fructose <=> ADP + D-Fructose 6-phosphate (R00760, EC 2.7.1.4). Catalysed by fructokinase: Halha_0832, Halha_1827.
  D-Fructose 1-phosphate <=> Glycerone phosphate. D-Fructose 1-phosphate <=> Glycerone phosphate + D-Glyceraldehyde (R02568, EC 4.1.2.13). Catalysed by fructose-bisphosphate aldolase, class II: Halha_2484, Halha_2508.
  D-Fructose 1-phosphate <=> D-Fructose 1,6-bisphosphate. ATP + D-Fructose 1-phosphate <=> ADP + D-Fructose 1,6-bisphosphate (R13203, EC 2.7.1.56). Catalysed by 1-phosphofructokinase: Halha_0758, Halha_1644, Halha_2547.
  D-Fructose <=> D-Fructose 1-phosphate. Protein N(pi)-phospho-L-histidine + D-Fructose <=> Protein histidine + D-Fructose 1-phosphate (R03232, EC 2.7.1.202). Catalysed by fructose PTS system EIIA component: Halha_0475; fructose PTS system EIIBC or EIIC component: Halha_2545.
  alpha-D-Glucose <=> beta-D-Glucose (R01602, EC 5.1.3.3). Catalysed by aldose 1-epimerase: Halha_1320, Halha_1735.
  beta-D-Glucose <=> beta-D-Glucose 6-phosphate. ATP + beta-D-Glucose <=> ADP + beta-D-Glucose 6-phosphate (R01600, EC 2.7.1.2). Catalysed by glucokinase: Halha_2127.
  alpha-D-Glucose <=> Dextrin. Dextrin + H2O <=> D-Glucose + Dextrin (R01791, EC 3.2.1.10). Catalysed by oligo-1,6-glucosidase: Halha_0113, Halha_1546.
  alpha-D-Glucose 6-phosphate <=> alpha-D-Glucose. Protein N(pi)-phospho-L-histidine + D-Glucose <=> Protein histidine + alpha-D-Glucose 6-phosphate (R02738, EC 2.7.1.199). Catalysed by glucose PTS system EIICBA or EIICB component: Halha_1453, Halha_1456.
  CMP <=> Cytidine. CMP + H2O <=> Cytidine + Orthophosphate (R00511, EC 3.1.3.5). Catalysed by 5'/3'-nucleotidase: Halha_0746; 2',3'-cyclic-nucleotide 2'-phosphodiesterase / 3'-nucleotidase / 5'-nucleotidase: Halha_1664; 5'-nucleotidase / UDP-sugar diphosphatase: Halha_1128.
  Cytidine <=> Uridine. Cytidine + H2O <=> Uridine + Ammonia (R01878, EC 3.5.4.5). Catalysed by cytidine deaminase: Halha_1574.
  Cytidine <=> Cytosine. Cytidine + Orthophosphate <=> Cytosine + alpha-D-Ribose 1-phosphate (R02296, EC 2.4.2.2). Catalysed by pyrimidine-nucleoside phosphorylase: Halha_1575.
  CMP <=> Cytidine. ATP + Cytidine <=> ADP + CMP (R00513, EC 2.7.1.48). Catalysed by uridine kinase: Halha_2057.
  CMP <=> Cytidine. UTP + Cytidine <=> UDP + CMP (R00516). Catalysed by uridine kinase: Halha_2057.
  CMP <=> Cytidine. GTP + Cytidine <=> GDP + CMP (R00517, EC 2.7.1.48). Catalysed by uridine kinase: Halha_2057.
  CMP <=> Cytidine. dATP + Cytidine <=> dADP + CMP (R01548). Catalysed by uridine kinase: Halha_2057.
  CMP <=> Cytidine. dGTP + Cytidine <=> dGDP + CMP (R02091). Catalysed by uridine kinase: Halha_2057.
  CMP <=> Cytidine. dCTP + Cytidine <=> dCDP + CMP (R02371). Catalysed by uridine kinase: Halha_2057.
  CMP <=> Cytidine. dUTP + Cytidine <=> dUDP + CMP (R02372). Catalysed by uridine kinase: Halha_2057.
  CDP <=> CMP. ATP + CMP <=> ADP + CDP (R00512, EC 2.7.4.25). Catalysed by CMP/dCMP kinase: Halha_1402.
  dUDP <=> dUMP. ATP + dUMP <=> ADP + dUDP (R02098, EC 2.7.4.9). Catalysed by dTMP kinase: Halha_0059.
  dUMP <=> dCMP. dCMP + H2O <=> dUMP + Ammonia (R01663, EC 3.5.4.12). Catalysed by dCMP deaminase: Halha_2469.
  L-Lysine <=> (3S)-3,6-Diaminohexanoate (R00461, EC 5.4.3.2). Catalysed by lysine 2,3-aminomutase: Halha_1629.
  D-Lysine <=> 6-Amino-2-oxohexanoate. D-Lysine + 2-Oxo acid <=> 6-Amino-2-oxohexanoate + D-Amino acid (R02851, EC 2.6.1.21). Catalysed by D-alanine transaminase: Halha_0362.
  L-Serine <=> 5,10-Methylenetetrahydromethanopterin. L-Serine + 5,6,7,8-Tetrahydromethanopterin <=> 5,10-Methylenetetrahydromethanopterin + Glycine + H2O (R09099, EC 2.1.2.1). Catalysed by glycine hydroxymethyltransferase: Halha_2471.
  Hydroxyproline <=> L-1-Pyrroline-3-hydroxy-5-carboxylate. Hydroxyproline + NAD+ <=> L-1-Pyrroline-3-hydroxy-5-carboxylate + NADH + H+ (R03291, EC 1.5.1.2). Catalysed by pyrroline-5-carboxylate reductase: Halha_0851.
  Hydroxyproline <=> L-1-Pyrroline-3-hydroxy-5-carboxylate. Hydroxyproline + NADP+ <=> L-1-Pyrroline-3-hydroxy-5-carboxylate + NADPH + H+ (R03293, EC 1.5.1.2). Catalysed by pyrroline-5-carboxylate reductase: Halha_0851.
  alpha-D-Ribose 1-phosphate <=> D-Ribose 5-phosphate (R01057, EC 5.4.2.2, 5.4.2.7). Catalysed by phosphoglucomutase: Halha_0109; phosphopentomutase: Halha_0581.
  UMP <=> Uridine. UMP + H2O <=> Uridine + Orthophosphate (R00963, EC 3.1.3.5). Catalysed by 5'/3'-nucleotidase: Halha_0746; 2',3'-cyclic-nucleotide 2'-phosphodiesterase / 3'-nucleotidase / 5'-nucleotidase: Halha_1664; 5'-nucleotidase / UDP-sugar diphosphatase: Halha_1128.
  UMP <=> Uracil. UMP + Diphosphate <=> Uracil + 5-Phospho-alpha-D-ribose 1-diphosphate (R00966, EC 2.4.2.9). Catalysed by uracil phosphoribosyltransferase: Halha_2470; pyrimidine operon attenuation protein / uracil phosphoribosyltransferase: Halha_0910.
  UMP <=> Uridine. UTP + Uridine <=> UDP + UMP (R00967). Catalysed by uridine kinase: Halha_2057.
  UMP <=> Uridine. GTP + Uridine <=> GDP + UMP (R00968, EC 2.7.1.48). Catalysed by uridine kinase: Halha_2057.
  UMP <=> Uridine. ITP + Uridine <=> IDP + UMP (R00970). Catalysed by uridine kinase: Halha_2057.
  UMP <=> Uridine. dGTP + Uridine <=> dGDP + UMP (R01880). Catalysed by uridine kinase: Halha_2057.
  UMP <=> Uridine. dTTP + Uridine <=> dTDP + UMP (R02097). Catalysed by uridine kinase: Halha_2057.
  UMP <=> Uridine. dCTP + Uridine <=> dCDP + UMP (R02327). Catalysed by uridine kinase: Halha_2057.
  UMP <=> Uridine. dUTP + Uridine <=> dUDP + UMP (R02332). Catalysed by uridine kinase: Halha_2057.
  Thiamin diphosphate <=> Thiamin monophosphate. Thiamin diphosphate + H2O <=> Thiamin monophosphate + Orthophosphate (R00615, EC 3.6.1.-). Catalysed by ribosome biogenesis GTPase / thiamine phosphate phosphatase: Halha_0890.
  Thiamin diphosphate <=> Thiamin triphosphate. Thiamin diphosphate + ADP <=> Thiamin triphosphate + AMP (R11319, EC 2.7.4.3). Catalysed by adenylate kinase: Halha_0209.
  myo-Inositol <=> 2,4,6/3,5-Pentahydroxycyclohexanone. myo-Inositol + NAD+ <=> 2,4,6/3,5-Pentahydroxycyclohexanone + NADH + H+ (R01183, EC 1.1.1.18). Catalysed by myo-inositol 2-dehydrogenase / D-chiro-inositol 1-dehydrogenase: Halha_2503, Halha_2506.
  2,4,6/3,5-Pentahydroxycyclohexanone <=> 3D-3,5/4-Trihydroxycyclohexane-1,2-dione. 2,4,6/3,5-Pentahydroxycyclohexanone <=> 3D-3,5/4-Trihydroxycyclohexane-1,2-dione + H2O (R02782, EC 4.2.1.44). Catalysed by inosose dehydratase: Halha_2504.
  3D-3,5/4-Trihydroxycyclohexane-1,2-dione <=> 5-Deoxy-D-glucuronate. 3D-3,5/4-Trihydroxycyclohexane-1,2-dione + H2O <=> 5-Deoxy-D-glucuronate (R08603, EC 3.7.1.22). Catalysed by 3D-(3,5/4)-trihydroxycyclohexane-1,2-dione acylhydrolase (decyclizing): Halha_2505.
  5-Deoxy-D-glucuronate <=> 2-Deoxy-5-keto-D-gluconic acid (R08503, EC 5.3.1.30). Catalysed by 5-deoxy-glucuronate isomerase: Halha_2507.
  meso-2,6-Diaminoheptanedioate <=> UDP-N-acetylmuramoyl-L-alanyl-gamma-D-glutamyl-meso-2,6-diaminopimelate. ATP + UDP-N-acetylmuramoyl-L-alanyl-D-glutamate + meso-2,6-Diaminoheptanedioate <=> ADP + Orthophosphate + UDP-N-acetylmuramoyl-L-alanyl-gamma-D-glutamyl-meso-2,6-diaminopimelate (R02788, EC 6.3.2.13). Catalysed by UDP-N-acetylmuramoyl-L-alanyl-D-glutamate--2,6-diaminopimelate ligase: Halha_0405, Halha_1773.
  UDP-N-acetylmuramoyl-L-alanyl-gamma-D-glutamyl-meso-2,6-diaminopimelate <=> UDP-N-acetylmuramoyl-L-alanyl-D-glutamyl-6-carboxy-L-lysyl-D-alanyl-D-alanine. ATP + UDP-N-acetylmuramoyl-L-alanyl-gamma-D-glutamyl-meso-2,6-diaminopimelate + D-Alanyl-D-alanine <=> ADP + Orthophosphate + UDP-N-acetylmuramoyl-L-alanyl-D-glutamyl-6-carboxy-L-lysyl-D-alanyl-D-alanine (R04617, EC 6.3.2.10). Catalysed by UDP-N-acetylmuramoyl-tripeptide--D-alanyl-D-alanine ligase: Halha_1772.
  UDP-N-acetylmuramoyl-L-alanyl-D-glutamyl-6-carboxy-L-lysyl-D-alanyl-D-alanine <=> Undecaprenyl-diphospho-N-acetylmuramoyl-L-alanyl-D-glutamyl-meso-2,6-diaminopimeloyl-D-alanyl-D-alanine. UDP-N-acetylmuramoyl-L-alanyl-D-glutamyl-6-carboxy-L-lysyl-D-alanyl-D-alanine + di-trans,poly-cis-Undecaprenyl phosphate <=> UMP + Undecaprenyl-diphospho-N-acetylmuramoyl-L-alanyl-D-glutamyl-meso-2,6-diaminopimeloyl-D-alanyl-D-alanine (R05630, EC 2.7.8.13). Catalysed by phospho-N-acetylmuramoyl-pentapeptide-transferase: Halha_1771.
  Undecaprenyl-diphospho-N-acetylmuramoyl-L-alanyl-D-glutamyl-meso-2,6-diaminopimeloyl-D-alanyl-D-alanine <=> Undecaprenyl-diphospho-N-acetylmuramoyl-(N-acetylglucosamine)-L-alanyl-D-glutamyl-meso-2,6-diaminopimeloyl-D-alanyl-D-alanine. Undecaprenyl-diphospho-N-acetylmuramoyl-L-alanyl-D-glutamyl-meso-2,6-diaminopimeloyl-D-alanyl-D-alanine + UDP-N-acetyl-alpha-D-glucosamine <=> Undecaprenyl-diphospho-N-acetylmuramoyl-(N-acetylglucosamine)-L-alanyl-D-glutamyl-meso-2,6-diaminopimeloyl-D-alanyl-D-alanine + UDP (R05032, EC 2.4.1.227). Catalysed by UDP-N-acetylglucosamine--N-acetylmuramyl-(pentapeptide) pyrophosphoryl-undecaprenol N-acetylglucosamine transferase: Halha_1768.
  Sucrose <=> D-Glucose + D-Fructose. Sucrose + H2O <=> D-Fructose + D-Glucose (R00801, EC 3.2.1.10, 3.2.1.20, 3.2.1.26). Catalysed by oligo-1,6-glucosidase: Halha_0113, Halha_1546; alpha-glucosidase: Halha_1433; beta-fructofuranosidase: Halha_0835.
  alpha,alpha-Trehalose <=> D-Glucose. alpha,alpha-Trehalose + Orthophosphate <=> D-Glucose + beta-D-Glucose 1-phosphate (R02727, EC 2.4.1.64). Catalysed by alpha,alpha-trehalose phosphorylase: Halha_1554.
  alpha,alpha'-Trehalose 6-phosphate <=> D-Glucose. H2O + alpha,alpha'-Trehalose 6-phosphate <=> D-Glucose + D-Glucose 6-phosphate (R00837, EC 3.2.1.93). Catalysed by trehalose-6-phosphate hydrolase: Halha_2217.
  Cellobiose <=> D-Glucose. Cellobiose + H2O <=> 2 D-Glucose (R00306, EC 3.2.1.21). Catalysed by beta-glucosidase: Halha_0267; beta-glucosidase: Halha_0257.
  Cellobiose <=> D-Glucose 1-phosphate. Cellobiose + Orthophosphate <=> D-Glucose 1-phosphate + D-Glucose (R00952, EC 2.4.1.20). Catalysed by cellobiose phosphorylase: Halha_0236.
  Cellodextrin <=> Cellobiose. Cellodextrin + (n-2) H2O <=> (n-2) D-Glucose + Cellobiose (R02887, EC 3.2.1.21). Catalysed by beta-glucosidase: Halha_0267; beta-glucosidase: Halha_0257.
  beta-D-Glucoside <=> D-Glucose. beta-D-Glucoside + H2O <=> D-Glucose + ROH (R03527, EC 3.2.1.21). Catalysed by beta-glucosidase: Halha_0267; beta-glucosidase: Halha_0257.
  L-Arabinose <=> L-Ribulose (R01761, EC 5.3.1.4). Catalysed by L-arabinose isomerase: Halha_1743.
  Nicotinate D-ribonucleotide <=> Nicotinate. Nicotinate D-ribonucleotide + Diphosphate + ADP + Orthophosphate <=> Nicotinate + 5-Phospho-alpha-D-ribose 1-diphosphate + ATP + H2O + H+ (R01724, EC 6.3.4.21). Catalysed by nicotinate phosphoribosyltransferase: Halha_2129.
  Nicotinate <=> 6-Hydroxynicotinate. Nicotinate + NADP+ + H2O <=> 6-Hydroxynicotinate + NADPH + H+ (R01720, EC 1.17.1.5). Catalysed by nicotinate dehydrogenase large molybdopterin subunit: Halha_1050.
  Nicotinate D-ribonucleotide <=> Nicotinate D-ribonucleoside. Nicotinate D-ribonucleotide + H2O <=> Nicotinate D-ribonucleoside + Orthophosphate (R03346, EC 3.1.3.5). Catalysed by 5'/3'-nucleotidase: Halha_0746; 2',3'-cyclic-nucleotide 2'-phosphodiesterase / 3'-nucleotidase / 5'-nucleotidase: Halha_1664; 5'-nucleotidase / UDP-sugar diphosphatase: Halha_1128.
  Nicotinate D-ribonucleoside <=> Nicotinate. Nicotinate D-ribonucleoside + Orthophosphate <=> Nicotinate + alpha-D-Ribose 1-phosphate + H+ (R02295, EC 2.4.2.1). Catalysed by purine-nucleoside phosphorylase: Halha_0582; purine-nucleoside phosphorylase: Halha_1215.
